One subsystem of 1019.50 (emmamglass/PATHGENN), a genome-scale metabolic model of Capnocytophaga sputigena: 5 reactions and 2 genes.
The model file names no subsystems; reactions are grouped by the subsystem or pathway that their identifiers have in BiGG, VMH, KEGG or MetaCyc, so a group may be only a fragment of its pathway.
Identifiers like apra:G3A50_17825 are KEGG genes, often of other species, which seem to stand in for this genome's matching genes.

1. Perillyl-alcohol:NAD+ oxidoreductase, EC 1.1.1.144
   Perillyl alcohol + NAD <=> Perillaldehyde + NADH + H+  (cytosol)
   Genes: ag:AAC25032

2. limonene,NADPH:oxygen oxidoreductase, EC 1.14.13.107
   (+)-Limonene + NADPH + O2 + H+ => Limonene oxide + H2O + NADP  (cytosol)
   Genes: apra:G3A50_17825

3. (S)-limonene,NADH:oxygen oxidoreductase, EC 1.14.13.107
   NADH + O2 + H+ + Limonene => (4S)-Limonene-1,2-epoxide + H2O + NAD  (cytosol)
   Genes: apra:G3A50_17825

4. Limonene 1,2-Monooxygenase, EC 1.14.13.107
   NADH + O2 + H+ + (+)-Limonene => H2O + NAD + Limonene oxide  (cytosol)
   Genes: apra:G3A50_17825

5. (S)-limonene,NADPH:oxygen oxidoreductase, EC 1.14.13.107
   NADPH + O2 + H+ + Limonene => H2O + NADP + (4S)-Limonene-1,2-epoxide  (cytosol)
   Genes: apra:G3A50_17825

Subsystem: Limonene and pinene degradation